Cardiolipin Biosynthesis CL(18:2(9Z,12Z)/22:5(7Z,10Z,13Z,16Z,19Z)/16:0/18:4(6Z,9Z,12Z,15Z)) (SMP0659219)

Organism: Rattus norvegicus
Category: Metabolite Pathway / Metabolic

Description
Cardiolipin (CL) is an important component of the inner mitochondrial membrane where it constitutes about 20% of the total lipid composition. It is essential for the optimal function of numerous enzymes that are involved in mitochondrial energy metabolism (Wikipedia). Cardiolipin biosynthesis occurs mainly in the mitochondria, but there also exists an alternative synthesis route for CDP-diacylglycerol that takes place in the endoplasmic reticulum. This second route may supplement this pathway. All membrane-localized enzymes are coloured dark green in the image. First, dihydroxyacetone phosphate (or glycerone phosphate) from glycolysis is used by the cytosolic enzyme glycerol-3-phosphate dehydrogenase [NAD(+)] to synthesize sn-glycerol 3-phosphate. Second, the mitochondrial outer membrane enzyme glycerol-3-phosphate acyltransferase esterifies an acyl-group to the sn-1 position of sn-glycerol 3-phosphate to form 1-acyl-sn-glycerol 3-phosphate (lysophosphatidic acid or LPA). Third, the enzyme 1-acyl-sn-glycerol-3-phosphate acyltransferase converts LPA into phosphatidic acid (PA or 1,2-diacyl-sn-glycerol 3-phosphate) by esterifying an acyl-group to the sn-2 position of the glycerol backbone. PA is then transferred to the inner mitochondrial membrane to continue cardiolipin synthesis. Fourth, magnesium-dependent phosphatidate cytidylyltransferase catalyzes the conversion of PA into CDP-diacylglycerol. Fifth, CDP-diacylglycerol--glycerol-3-phosphate 3-phosphatidyltransferase synthesizes phosphatidylglycerophosphate (PGP). Sixth, phosphatidylglycerophosphatase and protein-tyrosine phosphatase dephosphorylates PGP to form phosphatidylglycerol (PG). Last, cardiolipin synthase catalyzes the synthesis of cardiolipin by transferring a phosphatidyl group from a second CDP-diacylglycerol to PG. It requires a divalent metal cation cofactor.

References
PMID 15057822, PMID 22673903, PMID 15489334, PMID 15632090